One subsystem of ModelinRefCondition_mgdg183_9_12_15_c (bgoli/cbmpy-dev), a genome-scale metabolic model of an organism or community that the file does not name: 13 reactions.
The model file names no subsystems; reactions are grouped by the subsystem or pathway that their identifiers have in BiGG, VMH, KEGG or MetaCyc, so a group may be only a fragment of its pathway.

- 2 Geranylgeranyl diphosphate -> Diphosphate + Prephytoene diphosphate in the cytosol. Geranylgeranyl-diphosphate_geranylgeranyl-diphosphate geranylgeranyltransferase (EC 2.5.1.32, 2.5.1.99), no gene assigned.
- Prephytoene diphosphate -> Diphosphate + Phytoene in the cytosol. prephytoene diphosphate_geranylgeranyl-diphosphategeranylgeranyltransferase, no gene assigned.
- Nicotinamide adenine dinucleotide + Phytoene -> H+ + Nicotinamide adenine dinucleotide - reduced + Phytofluene in the cytosol. Phytoene dehydrogenase, no gene assigned.
- Nicotinamide adenine dinucleotide phosphate + Phytofluene -> H+ + Nicotinamide adenine dinucleotide phosphate - reduced + zeta-Carotene in the cytosol. Phytofluene dehydrogenase(2), no gene assigned.
- H+ + O2 + Nicotinamide adenine dinucleotide phosphate - reduced + zeta-Carotene -> 2 H2O + Nicotinamide adenine dinucleotide phosphate + Neurosporene in the cytosol. zeta-carotene desaturase, no gene assigned.
- H+ + O2 + Nicotinamide adenine dinucleotide phosphate - reduced + Neurosporene -> 2 H2O + Nicotinamide adenine dinucleotide phosphate + Lycopene in the cytosol. zeta-carotene desaturase(2), no gene assigned.
- Lycopene -> gamma-Carotene in the cytosol. Lycopene cyclase (EC 5.5.1.19), no gene assigned.
- gamma-Carotene -> beta-Carotene in the cytosol. gamma carotene bcyclase (EC 5.5.1.19), no gene assigned.
- O2 + beta-Carotene -> H2O + Echinenone in the cytosol. beta-carotene ketolase (EC 1.13.99, 1.14.99), no gene assigned.
- H+ + O2 + Nicotinamide adenine dinucleotide phosphate - reduced + beta-Carotene -> H2O + Nicotinamide adenine dinucleotide phosphate + beta-Cryptoxanthin in the cytosol. beta-carotene hydroxylase, no gene assigned.
- H+ + O2 + Nicotinamide adenine dinucleotide phosphate - reduced + beta-Cryptoxanthin -> H2O + Nicotinamide adenine dinucleotide phosphate + Zeaxanthin in the cytosol. beta-carotene hydroxylase, no gene assigned.
- Nicotinamide adenine dinucleotide + Phytofluene -> H+ + Nicotinamide adenine dinucleotide - reduced + zeta-Carotene in the cytosol. Phytofluene dehydrogenase, no gene assigned.
- Nicotinamide adenine dinucleotide phosphate + Phytoene -> H+ + Nicotinamide adenine dinucleotide phosphate - reduced + Phytofluene in the cytosol. Phytoene dehydrogenase(2), no gene assigned.

Subsystem: Carotenoid biosynthesis